KBase model GCF_000300235.2: Streptomycin biosynthesis
Organism: Thalassospira xiamenensis M-5 = DSM 17429
7 reactions and 10 genes.
The model file names no subsystems; reactions are grouped by the subsystem or pathway that their identifiers have in BiGG, VMH, KEGG or MetaCyc, so a group may be only a fragment of its pathway.

- Glucose-1-phosphate + TTP <-> PPi + dTDPglucose in the cytosol. dTTP:alpha-D-glucose-1-phosphate thymidylyltransferase (EC 2.7.7.24), encoded by rfbA.
- dTDPglucose -> H2O + dTDP-4-oxo-6-deoxy-D-glucose in the cytosol. dTDPglucose 4,6-hydro-lyase (EC 4.2.1.46), encoded by TH3_RS15505 and rfbB.
- dTDP-4-oxo-6-deoxy-D-glucose <-> dTDP-4-oxo-L-rhamnose in the cytosol. dTDP-4-dehydro-6-deoxy-D-glucose 3,5-epimerase (EC 5.1.3.13), encoded by rfbC.
- NADP + dTDP-rhamnose <-> NADPH + H+ + dTDP-4-oxo-L-rhamnose in the cytosol. dTDP-6-deoxy-L-mannose:NADP+ 4-oxidoreductase (EC 1.1.1.133), encoded by rfbD.
- H2O + Inositol 3-phosphate -> Phosphate + L-Inositol in the cytosol. 1D-myo-Inositol 3-phosphate phosphohydrolase (EC 3.1.3.25), encoded by TH3_RS04695 and TH3_RS07115.
- NAD + L-Inositol <-> NADH + H+ + 2-Inosose in the cytosol. myo-Inositol:NAD+ 2-oxidoreductase (EC 1.1.1.18), encoded by TH3_RS14320 and iolG.
- ATP + D-Glucose <-> ADP + H+ + D-glucose-6-phosphate in the cytosol. ATP:D-glucose 6-phosphotransferase (EC 2.7.1.1, 2.7.1.2), encoded by glk.

Genes: rfbC, TH3_RS15505, rfbB, TH3_RS14320, iolG, rfbA, TH3_RS04695, TH3_RS07115, glk, rfbD